A KEGG organism pathway
Organism: Sulfolobus sp. E11-6 (Prokaryotes > Archaea > Thermoproteota > Sulfolobus) (part 2 of 4)
Projected from a reference pathway through KEGG orthologs, so not all of it need apply to this organism.

[Reaction sequence 22 (genes listed for only part of it)]
Step 3: 3-Dehydroquinate <=> 3-Dehydroshikimate. 3-Dehydroquinate <=> 3-Dehydroshikimate + H2O (R03084, EC 4.2.1.10). Catalysed by 3-dehydroquinate dehydratase I: GFS33_01855.
Step 4: 3-Dehydroshikimate <=> Shikimate. Reaction R02413. No gene is listed for this step.
Step 5: Shikimate <=> Shikimate 3-phosphate. ATP + Shikimate <=> ADP + Shikimate 3-phosphate (R02412, EC 2.7.1.71). Catalysed by shikimate kinase: GFS33_01865.
Step 6: Shikimate 3-phosphate <=> 5-O-(1-Carboxyvinyl)-3-phosphoshikimate. Phosphoenolpyruvate + Shikimate 3-phosphate <=> Orthophosphate + 5-O-(1-Carboxyvinyl)-3-phosphoshikimate (R03460, EC 2.5.1.19). Catalysed by 3-phosphoshikimate 1-carboxyvinyltransferase: aroA (GFS33_01860).
Step 7: 5-O-(1-Carboxyvinyl)-3-phosphoshikimate <=> Chorismate. 5-O-(1-Carboxyvinyl)-3-phosphoshikimate <=> Chorismate + Orthophosphate (R01714, EC 4.2.3.5). Catalysed by chorismate synthase: aroC (GFS33_01870).

[Reaction sequence 23 (genes listed for only part of it)]
Step 1: 5-Phospho-alpha-D-ribose 1-diphosphate <=> 1-(5-Phospho-D-ribosyl)-ATP. 1-(5-Phospho-D-ribosyl)-ATP + Diphosphate <=> ATP + 5-Phospho-alpha-D-ribose 1-diphosphate (R01071, EC 2.4.2.17). Catalysed by ATP phosphoribosyltransferase: GFS33_00535.
Step 2: 1-(5-Phospho-D-ribosyl)-ATP <=> Phosphoribosyl-AMP. 1-(5-Phospho-D-ribosyl)-ATP + H2O <=> Phosphoribosyl-AMP + Diphosphate (R04035, EC 3.6.1.31). Catalysed by phosphoribosyl-ATP pyrophosphohydrolase: hisE (GFS33_00510).
Step 3: Phosphoribosyl-AMP <=> 5-(5-Phospho-D-ribosylaminoformimino)-1-(5-phosphoribosyl)-imidazole-4-carboxamide. Phosphoribosyl-AMP + H2O <=> 5-(5-Phospho-D-ribosylaminoformimino)-1-(5-phosphoribosyl)-imidazole-4-carboxamide (R04037, EC 3.5.4.19). Catalysed by phosphoribosyl-AMP cyclohydrolase: hisI (GFS33_00500).
Step 4: 5-(5-Phospho-D-ribosylaminoformimino)-1-(5-phosphoribosyl)-imidazole-4-carboxamide <=> N-(5'-Phospho-D-1'-ribulosylformimino)-5-amino-1-(5''-phospho-D-ribosyl)-4-imidazolecarboxamide (R04640, EC 5.3.1.16). Catalysed by phosphoribosylformimino-5-aminoimidazole carboxamide ribotide isomerase: GFS33_00530.
Step 5: N-(5'-Phospho-D-1'-ribulosylformimino)-5-amino-1-(5''-phospho-D-ribosyl)-4-imidazolecarboxamide <=> D-erythro-1-(Imidazol-4-yl)glycerol 3-phosphate. N-(5'-Phospho-D-1'-ribulosylformimino)-5-amino-1-(5''-phospho-D-ribosyl)-4-imidazolecarboxamide + L-Glutamine <=> D-erythro-1-(Imidazol-4-yl)glycerol 3-phosphate + 1-(5'-Phosphoribosyl)-5-amino-4-imidazolecarboxamide + L-Glutamate (R04558, EC 4.3.2.10). Catalysed by imidazole glycerol-phosphate synthase subunit HisF: hisF (GFS33_00520); imidazole glycerol-phosphate synthase subunit HisH: hisH (GFS33_00505).
Step 6: D-erythro-1-(Imidazol-4-yl)glycerol 3-phosphate <=> 3-(Imidazol-4-yl)-2-oxopropyl phosphate. Reaction R03457. No gene is listed for this step.
Step 7: 3-(Imidazol-4-yl)-2-oxopropyl phosphate <=> L-Histidinol phosphate. L-Histidinol phosphate + 2-Oxoglutarate <=> 3-(Imidazol-4-yl)-2-oxopropyl phosphate + L-Glutamate (R03243, EC 2.6.1.9). Catalysed by histidinol-phosphate aminotransferase: hisC (GFS33_00540), GFS33_01130.
Step 8: L-Histidinol phosphate <=> L-Histidinol. Reaction R03013. No gene is listed for this step.
Step 9: L-Histidinol <=> L-Histidinal. Reaction R03012. No gene is listed for this step.
Step 10: L-Histidinal <=> L-Histidine. Reaction R01163. No gene is listed for this step.

[Reaction sequence 24 (genes listed for only part of it)]
Step 1: L-Aspartate <=> 4-Phospho-L-aspartate. ATP + L-Aspartate <=> ADP + 4-Phospho-L-aspartate (R00480, EC 2.7.2.4). Catalysed by aspartate kinase: GFS33_12905.
Step 2: 4-Phospho-L-aspartate <=> L-Aspartate 4-semialdehyde. Reaction R02291. No gene is listed for this step.
Step 3: L-Aspartate 4-semialdehyde <=> L-Homoserine. L-Homoserine + NAD+ <=> L-Aspartate 4-semialdehyde + NADH + H+ (R01773, EC 1.1.1.3). Catalysed by homoserine dehydrogenase: GFS33_00235. Alternatively: L-Homoserine + NADP+ <=> L-Aspartate 4-semialdehyde + NADPH + H+ (R01775, EC 1.1.1.3). Catalysed by homoserine dehydrogenase: GFS33_00235.
Step 4: L-Homoserine <=> O-Succinyl-L-homoserine. Reaction R01777. No gene is listed for this step.
Step 5: O-Succinyl-L-homoserine <=> L-Cystathionine. O-Succinyl-L-homoserine + L-Cysteine <=> L-Cystathionine + Succinate (R03260, EC 2.5.1.48). Catalysed by cystathionine gamma-synthase: GFS33_08850.
Step 6: From the product of step 3: L-Homoserine <=> O-Phospho-L-homoserine. ATP + L-Homoserine <=> ADP + O-Phospho-L-homoserine (R01771, EC 2.7.1.39). Catalysed by homoserine kinase: GFS33_08855.
Step 7: O-Phospho-L-homoserine <=> L-Cystathionine. Reaction R13363. No gene is listed for this step.
Step 8: L-Cystathionine <=> L-Homocysteine. Reaction R01286. No gene is listed for this step.
Step 9: L-Homocysteine <=> L-Methionine. 5-Methyltetrahydropteroyltri-L-glutamate + L-Homocysteine <=> Tetrahydropteroyltri-L-glutamate + L-Methionine (R04405, EC 2.1.1.14). Catalysed by 5-methyltetrahydropteroyltriglutamate--homocysteine methyltransferase: GFS33_01340, GFS33_01345.

[Reaction sequence 25 (genes listed for only part of it)]
Step 1: Cob(II)yrinate a,c diamide <=> Adenosyl cobyrinate a,c diamide. 2 ATP + 2 Cob(II)yrinate a,c diamide + [Reduced NADPH---hemoprotein reductase] <=> 2 Triphosphate + 2 Adenosyl cobyrinate a,c diamide + [Oxidized NADPH---hemoprotein reductase] (R12184, EC 2.5.1.17). Catalysed by cob(I)alamin adenosyltransferase: GFS33_00555, GFS33_01525.
Step 2: Adenosyl cobyrinate a,c diamide <=> Adenosyl cobyrinate hexaamide. Adenosyl cobyrinate a,c diamide + 4 L-Glutamine + 4 ATP + 4 H2O <=> Adenosyl cobyrinate hexaamide + 4 L-Glutamate + 4 Orthophosphate + 4 ADP (R05225, EC 6.3.5.10). Catalysed by adenosylcobyric acid synthase: GFS33_03440.
Step 3: Adenosyl cobyrinate hexaamide <=> Adenosyl cobinamide. ATP + Adenosyl cobyrinate hexaamide + (R)-1-Aminopropan-2-ol <=> ADP + Orthophosphate + Adenosyl cobinamide (R07302, EC 6.3.1.10). Catalysed by adenosylcobinamide-phosphate synthase: GFS33_03430.
Step 4: Adenosyl cobinamide <=> Adenosyl cobinamide phosphate. Reaction R05221 or R06558. No gene is listed for this step.
Alternative to steps 3-4: Adenosyl cobyrinate hexaamide <=> Adenosyl cobinamide phosphate. Adenosyl cobyrinate hexaamide + D-1-Aminopropan-2-ol O-phosphate + ATP <=> Adenosyl cobinamide phosphate + ADP + Orthophosphate (R06529, EC 6.3.1.10). Catalysed by adenosylcobinamide-phosphate synthase: GFS33_03430.
Step 5: Adenosyl cobinamide phosphate <=> Adenosine-GDP-cobinamide. Adenosyl cobinamide phosphate + GTP <=> Adenosine-GDP-cobinamide + Diphosphate (R05222, EC 2.7.7.62). Catalysed by adenosylcobinamide-phosphate guanylyltransferase: GFS33_03105.
Step 6: New starting compound: Dimethylbenzimidazole <=> N1-(5-Phospho-alpha-D-ribosyl)-5,6-dimethylbenzimidazole. Reaction R04148. No gene is listed for this step.
Step 7: N1-(5-Phospho-alpha-D-ribosyl)-5,6-dimethylbenzimidazole <=> alpha-Ribazole. Reaction R04594. No gene is listed for this step.
Step 8: Adenosine-GDP-cobinamide + alpha-Ribazole <=> Cobamide coenzyme. Cobamide coenzyme + GMP <=> Adenosine-GDP-cobinamide + alpha-Ribazole (R05223, EC 2.7.8.26). Catalysed by adenosylcobinamide-GDP ribazoletransferase: cobS (GFS33_03435).

[Reaction sequence 26 (genes listed for only part of it)]
Step 1: Acetyl-CoA <=> Acetoacetyl-CoA. Reaction R00238 (GFS33_00785, GFS33_04960, GFS33_06135, GFS33_08810, GFS33_09710, GFS33_11245, GFS33_11250), as in step 16 of reaction sequence 1.
Step 2: Acetoacetyl-CoA + Acetyl-CoA <=> (S)-3-Hydroxy-3-methylglutaryl-CoA. (S)-3-Hydroxy-3-methylglutaryl-CoA + CoA <=> Acetyl-CoA + H2O + Acetoacetyl-CoA (R01978, EC 2.3.3.10). Catalysed by hydroxymethylglutaryl-CoA synthase: GFS33_00790.
Step 3: (S)-3-Hydroxy-3-methylglutaryl-CoA <=> (R)-Mevalonate. Reaction R02082. No gene is listed for this step.
Step 4: (R)-Mevalonate <=> (R)-5-Phosphomevalonate. ATP + (R)-Mevalonate <=> ADP + (R)-5-Phosphomevalonate (R02245, EC 2.7.1.36). Catalysed by mevalonate kinase: mvk (GFS33_01500).
Step 5: (R)-5-Phosphomevalonate <=> (R)-5-Diphosphomevalonate. ATP + (R)-5-Phosphomevalonate <=> ADP + (R)-5-Diphosphomevalonate (R03245, EC 2.7.4.2). Catalysed by phosphomevalonate kinase: GFS33_04600.
Step 6: (R)-5-Diphosphomevalonate <=> Isopentenyl diphosphate. ATP + (R)-5-Diphosphomevalonate <=> ADP + Orthophosphate + Isopentenyl diphosphate + CO2 (R01121, EC 4.1.1.33). Catalysed by diphosphomevalonate decarboxylase: mvaD (GFS33_04595).
Step 7: Isopentenyl diphosphate <=> Dimethylallyl diphosphate (R01123, EC 5.3.3.2). Catalysed by isopentenyl-diphosphate Delta-isomerase: GFS33_03060.

[Reaction sequence 27 (genes listed for only part of it)]
Step 1: Acetyl-CoA <=> Acetoacetyl-CoA. Reaction R00238 (GFS33_00785, GFS33_04960, GFS33_06135, GFS33_08810, GFS33_09710, GFS33_11245, GFS33_11250), as in step 16 of reaction sequence 1.
Step 2: Acetoacetyl-CoA + Acetyl-CoA <=> (S)-3-Hydroxy-3-methylglutaryl-CoA. Reaction R01978 (GFS33_00790), as in step 2 of reaction sequence 26.
Step 3: (S)-3-Hydroxy-3-methylglutaryl-CoA => (R)-Mevalonate. Reaction R02082 or R02081. No gene is listed for this step.
Step 4: (R)-Mevalonate <=> (R)-5-Phosphomevalonate. Reaction R02245 (mvk), as in step 4 of reaction sequence 26.
Step 5: (R)-5-Phosphomevalonate <=> trans-Anhydromevalonate 5-phosphate. Reaction R12894. No gene is listed for this step.
Step 6: trans-Anhydromevalonate 5-phosphate <=> Isopentenyl phosphate. trans-Anhydromevalonate 5-phosphate <=> Isopentenyl phosphate + CO2 (R12895, EC 4.1.1.126). Catalysed by flavin prenyltransferase: GFS33_01200.
Step 7: From the product of step 3: (R)-Mevalonate <=> (R)-Mevalonate 3-phosphate. Reaction R10779. No gene is listed for this step.
Step 8: (R)-Mevalonate 3-phosphate <=> (R)-Mevalonate 3,5-bisphosphate. Reaction R10780. No gene is listed for this step.
Step 9: (R)-Mevalonate 3,5-bisphosphate <=> Isopentenyl phosphate. Reaction R10781. No gene is listed for this step.
Step 10: Isopentenyl phosphate <=> Isopentenyl diphosphate. ATP + Isopentenyl phosphate <=> ADP + Isopentenyl diphosphate (R10093, EC 2.7.4.26). Catalysed by isopentenyl phosphate kinase: GFS33_03055.
Step 11: Isopentenyl diphosphate <=> Dimethylallyl diphosphate. Reaction R01123 (GFS33_03060), as in step 7 of reaction sequence 26.

[Reaction sequence 28 (genes listed for only part of it)]
Step 1: 3-Methyl-2-oxobutanoic acid <=> 2-Dehydropantoate. 5,10-Methylenetetrahydrofolate + 3-Methyl-2-oxobutanoic acid + H2O <=> Tetrahydrofolate + 2-Dehydropantoate (R01226, EC 2.1.2.11). Catalysed by 3-methyl-2-oxobutanoate hydroxymethyltransferase: panB (GFS33_08720).
Step 2: 2-Dehydropantoate <=> (R)-Pantoate. Reaction R02472. No gene is listed for this step.
Step 3: (R)-Pantoate <=> (R)-4-Phosphopantoate. ATP + (R)-Pantoate <=> ADP + (R)-4-Phosphopantoate (R09378, EC 2.7.1.169). Catalysed by pantoate kinase: GFS33_08730.
Step 4: (R)-4-Phosphopantoate <=> D-4'-Phosphopantothenate. ATP + (R)-4-Phosphopantoate + beta-Alanine <=> AMP + Diphosphate + D-4'-Phosphopantothenate (R09379, EC 6.3.2.36). Catalysed by 4-phosphopantoate---beta-alanine ligase: GFS33_08725.
Step 5: D-4'-Phosphopantothenate <=> (R)-4'-Phosphopantothenoyl-L-cysteine. CTP + D-4'-Phosphopantothenate + L-Cysteine <=> CMP + Diphosphate + (R)-4'-Phosphopantothenoyl-L-cysteine (R04231, EC 6.3.2.5). Catalysed by phosphopantothenoylcysteine decarboxylase / phosphopantothenate---cysteine ligase: coaBC (GFS33_02385).
Step 6: (R)-4'-Phosphopantothenoyl-L-cysteine <=> Pantetheine 4'-phosphate. (R)-4'-Phosphopantothenoyl-L-cysteine <=> Pantetheine 4'-phosphate + CO2 (R03269, EC 4.1.1.36). Catalysed by phosphopantothenoylcysteine decarboxylase / phosphopantothenate---cysteine ligase: coaBC.
Step 7: Pantetheine 4'-phosphate <=> Dephospho-CoA. Reaction R03035. No gene is listed for this step.
Step 8: Dephospho-CoA <=> CoA. GTP + Dephospho-CoA <=> GDP + CoA (R12608, EC 2.7.1.237). Catalysed by GTP-dependent dephospho-CoA kinase: GFS33_01300.

[Reaction sequence 29 (genes listed for only part of it)]
Step 1: Uroporphyrinogen III <=> Precorrin 2. Reaction R03194 (cobA), as in step 1 of reaction sequence 17.
Step 2: Precorrin 2 <=> Precorrin 3A. S-Adenosyl-L-methionine + Precorrin 2 <=> S-Adenosyl-L-homocysteine + Precorrin 3A + H+ (R03948, EC 2.1.1.130). Catalysed by precorrin-2/cobalt-factor-2 C20-methyltransferase: GFS33_09130.
Step 3: Precorrin 3A <=> Precorrin 3B. Reaction R05217. No gene is listed for this step.
Step 4: Precorrin 3B <=> Precorrin 4. S-Adenosyl-L-methionine + Precorrin 3B <=> S-Adenosyl-L-homocysteine + Precorrin 4 (R05180, EC 2.1.1.131). Catalysed by precorrin-3B C17-methyltransferase / cobalt-factor III methyltransferase: GFS33_09115.
Step 5: Precorrin 4 <=> Precorrin 5. S-Adenosyl-L-methionine + Precorrin 4 <=> S-Adenosyl-L-homocysteine + Precorrin 5 (R05181, EC 2.1.1.133). Catalysed by precorrin-4/cobalt-precorrin-4 C11-methyltransferase: cobM.
Step 6: Precorrin 5 <=> Precorrin 6X. Reaction R05219. No gene is listed for this step.
Step 7: Precorrin 6X <=> Precorrin 6Y. Reaction R05150. No gene is listed for this step.
Step 8: Precorrin 6Y <=> Precorrin 8X. Reaction R05149. No gene is listed for this step.
Step 9: Precorrin 8X <=> Hydrogenobyrinate (R05177, EC 5.4.99.61). Catalysed by precorrin-8X/cobalt-precorrin-8 methylmutase: GFS33_09110.
Step 10: Hydrogenobyrinate <=> Hydrogenobyrinate a,c diamide. Hydrogenobyrinate + 2 L-Glutamine + 2 ATP + 2 H2O <=> Hydrogenobyrinate a,c diamide + 2 Orthophosphate + 2 L-Glutamate + 2 ADP (R05224, EC 6.3.5.9). Catalysed by cobyrinic acid a,c-diamide synthase: GFS33_01355.
Step 11: Hydrogenobyrinate a,c diamide <=> Cob(II)yrinate a,c diamide. Reaction R05227. No gene is listed for this step.

[Reaction sequence 30 (genes listed for only part of it)]
Step 1: GTP <=> Formamidopyrimidine nucleoside triphosphate. GTP + H2O <=> Formamidopyrimidine nucleoside triphosphate (R00428, EC 3.5.4.16). Catalysed by GTP cyclohydrolase IA: folE (GFS33_01585).
Step 2: Formamidopyrimidine nucleoside triphosphate <=> 2,5-Diaminopyrimidine nucleoside triphosphate. Formamidopyrimidine nucleoside triphosphate + H2O <=> 2,5-Diaminopyrimidine nucleoside triphosphate + Formate (R05046, EC 3.5.4.16). Catalysed by GTP cyclohydrolase IA: folE.
Step 3: 2,5-Diaminopyrimidine nucleoside triphosphate <=> 2,5-Diamino-6-(5'-triphosphoryl-3',4'-trihydroxy-2'-oxopentyl)-amino-4-oxopyrimidine (R05048, EC 3.5.4.16). Catalysed by GTP cyclohydrolase IA: folE.
Step 4: 2,5-Diamino-6-(5'-triphosphoryl-3',4'-trihydroxy-2'-oxopentyl)-amino-4-oxopyrimidine <=> 7,8-Dihydroneopterin 3'-triphosphate. 7,8-Dihydroneopterin 3'-triphosphate + H2O <=> 2,5-Diamino-6-(5'-triphosphoryl-3',4'-trihydroxy-2'-oxopentyl)-amino-4-oxopyrimidine (R04639, EC 3.5.4.16). Catalysed by GTP cyclohydrolase IA: folE.
Step 5: 7,8-Dihydroneopterin 3'-triphosphate <=> 6-Carboxy-5,6,7,8-tetrahydropterin. Reaction R09959. No gene is listed for this step.
Step 6: 6-Carboxy-5,6,7,8-tetrahydropterin <=> 7-Carboxy-7-carbaguanine. 6-Carboxy-5,6,7,8-tetrahydropterin <=> 7-Carboxy-7-carbaguanine + Ammonia (R10002, EC 4.3.99.3). Catalysed by 7-carboxy-7-deazaguanine synthase: GFS33_00385.
Step 7: 7-Carboxy-7-carbaguanine <=> 7-Cyano-7-carbaguanine. 2 ATP + Ammonia + 7-Carboxy-7-carbaguanine <=> 2 AMP + 2 Diphosphate + 7-Cyano-7-carbaguanine (R09978, EC 6.3.4.20). Catalysed by 7-cyano-7-deazaguanine synthase: queC (GFS33_03280).
Step 8: 7-Cyano-7-carbaguanine <=> 7-Aminomethyl-7-carbaguanine. Reaction R07605. No gene is listed for this step.

[Reaction sequence 31 (genes listed for only part of it)]
Step 1: L-Glutamine <=> Carbamoyl phosphate. Reaction R00575. No gene is listed for this step.
Step 2: Carbamoyl phosphate <=> N-Carbamoyl-L-aspartate. Carbamoyl phosphate + L-Aspartate <=> Orthophosphate + N-Carbamoyl-L-aspartate (R01397, EC 2.1.3.2). Catalysed by aspartate carbamoyltransferase catalytic subunit: pyrB (GFS33_00430); aspartate carbamoyltransferase regulatory subunit: GFS33_00435.
Step 3: N-Carbamoyl-L-aspartate <=> (S)-Dihydroorotate. (S)-Dihydroorotate + H2O <=> N-Carbamoyl-L-aspartate (R01993, EC 3.5.2.3). Catalysed by dihydroorotase: GFS33_00445.
Step 4: (S)-Dihydroorotate <=> Orotate. (S)-Dihydroorotate + Fumarate <=> Orotate + Succinate (R01867, EC 1.3.98.1). Catalysed by dihydroorotate dehydrogenase (fumarate): GFS33_00450.
Step 5: Orotate + 5-Phospho-alpha-D-ribose 1-diphosphate <=> Orotidine 5'-phosphate. Orotidine 5'-phosphate + Diphosphate <=> Orotate + 5-Phospho-alpha-D-ribose 1-diphosphate (R01870, EC 2.4.2.10). Catalysed by orotate phosphoribosyltransferase: GFS33_00425.
Step 6: Orotidine 5'-phosphate <=> UMP. Orotidine 5'-phosphate <=> UMP + CO2 (R00965, EC 4.1.1.23). Catalysed by orotidine-5'-phosphate decarboxylase: GFS33_00420.

[Reaction sequence 32 (genes listed for only part of it)]
Step 1: L-Glutamyl-tRNA(Glu) <=> (S)-4-Amino-5-oxopentanoate. L-Glutamyl-tRNA(Glu) + NADPH + H+ <=> (S)-4-Amino-5-oxopentanoate + tRNA(Glu) + NADP+ (R04109, EC 1.2.1.70). Catalysed by glutamyl-tRNA reductase: GFS33_02535.
Step 2: (S)-4-Amino-5-oxopentanoate <=> 5-Aminolevulinate. Reaction R02272. No gene is listed for this step.
Step 3: 5-Aminolevulinate <=> Porphobilinogen. 2 5-Aminolevulinate <=> Porphobilinogen + 2 H2O (R00036, EC 4.2.1.24). Catalysed by porphobilinogen synthase: hemB (GFS33_02530).
Step 4: Porphobilinogen <=> Hydroxymethylbilane. Reaction R00084. No gene is listed for this step.
Step 5: Hydroxymethylbilane <=> Uroporphyrinogen III. Hydroxymethylbilane <=> Uroporphyrinogen III + H2O (R03165, EC 4.2.1.75). Catalysed by uroporphyrinogen-III synthase: GFS33_02515.
Step 6: Uroporphyrinogen III <=> Precorrin 2. Reaction R03194 (cobA), as in step 1 of reaction sequence 17.
Step 7: Precorrin 2 <=> Sirohydrochlorin. Reaction R03947 (GFS33_02540), as in step 2 of reaction sequence 17.
Step 8: Sirohydrochlorin <=> Siroheme. Reaction R02864. No gene is listed for this step.

[Reaction sequence 33 (genes listed for only part of it)]
Step 1: Oxaloacetate + Propanoyl-CoA <=> 2-Methylcitrate. Reaction R00931. No gene is listed for this step.
Step 2: 2-Methylcitrate <=> 2-Methyl-trans-aconitate. Reaction R11263. No gene is listed for this step.
Step 3: 2-Methyl-trans-aconitate <=> (Z)-But-2-ene-1,2,3-tricarboxylate. Reaction R11264. No gene is listed for this step.
Step 4: (Z)-But-2-ene-1,2,3-tricarboxylate <=> (2S,3R)-3-Hydroxybutane-1,2,3-tricarboxylate. (2S,3R)-3-Hydroxybutane-1,2,3-tricarboxylate <=> (Z)-But-2-ene-1,2,3-tricarboxylate + H2O (R04425, EC 4.2.1.99). Catalysed by aconitate hydratase A / 2-methylisocitrate dehydratase: acnA.
Step 5: (2S,3R)-3-Hydroxybutane-1,2,3-tricarboxylate <=> Succinate. (2S,3R)-3-Hydroxybutane-1,2,3-tricarboxylate <=> Pyruvate + Succinate (R00409, EC 4.1.3.30). Catalysed by isocitrate/methylisocitrate lyase: aceA; methylisocitrate lyase: prpB (GFS33_06335).
Step 6: Succinate <=> Fumarate. Reaction R02164 (GFS33_08900, GFS33_08895, GFS33_08890, GFS33_08885), as in step 6 of reaction sequence 16.
Step 7: Fumarate <=> (S)-Malate. Reaction R01082 (GFS33_11965), as in step 5 of reaction sequence 16.
Step 8: (S)-Malate <=> Oxaloacetate. Reaction R00342 (GFS33_06345), as in step 6 of reaction sequence 4.

[Reaction sequence 34 (genes listed for only part of it)]
Step 1: ADP <=> dADP. dADP + Thioredoxin disulfide + H2O <=> Thioredoxin + ADP (R02017, EC 1.17.4.1). Catalysed by ribonucleoside-diphosphate reductase alpha chain: GFS33_12655; ribonucleoside-diphosphate reductase beta chain: GFS33_08225.
Step 2: dADP <=> dATP. Reaction R01137. No gene is listed for this step.
Step 3: New starting compound: GDP <=> dGDP. dGDP + Thioredoxin disulfide + H2O <=> GDP + Thioredoxin (R02019, EC 1.17.4.1). Catalysed by ribonucleoside-diphosphate reductase alpha chain: GFS33_12655; ribonucleoside-diphosphate reductase beta chain: GFS33_08225.
Step 4: dGDP <=> dGTP. Reaction R01857. No gene is listed for this step.
Step 5: New starting compound: CDP <=> dCDP. dCDP + Thioredoxin disulfide + H2O <=> Thioredoxin + CDP (R02024, EC 1.17.4.1). Catalysed by ribonucleoside-diphosphate reductase alpha chain: GFS33_12655; ribonucleoside-diphosphate reductase beta chain: GFS33_08225.
Step 6: dCDP <=> dCTP. Reaction R02326. No gene is listed for this step.
Step 7: New starting compound: UDP <=> dUDP. dUDP + Thioredoxin disulfide + H2O <=> Thioredoxin + UDP (R02018, EC 1.17.4.1). Catalysed by ribonucleoside-diphosphate reductase alpha chain: GFS33_12655; ribonucleoside-diphosphate reductase beta chain: GFS33_08225.
Step 8: dUDP <=> dUTP. Reaction R02331. No gene is listed for this step.

[Reaction sequence 35 (genes listed for only part of it)]
Step 1: L-Aspartate <=> Iminoaspartate. L-Aspartate + Oxygen <=> Iminoaspartate + Hydrogen peroxide (R00481, EC 1.4.3.16). Catalysed by L-aspartate oxidase: GFS33_12330.
Step 2: Iminoaspartate <=> Quinolinate. Quinolinate + 2 H2O + Orthophosphate <=> Iminoaspartate + Glycerone phosphate (R04292, EC 2.5.1.72). Catalysed by quinolinate synthase: nadA (GFS33_12325).
Step 3: Quinolinate <=> Nicotinate D-ribonucleotide. Reaction R03348. No gene is listed for this step.
Step 4: Nicotinate D-ribonucleotide <=> Deamino-NAD+. ATP + Nicotinate D-ribonucleotide <=> Diphosphate + Deamino-NAD+ (R03005, EC 2.7.7.1). Catalysed by nicotinamide-nucleotide adenylyltransferase: GFS33_02155.
Step 5: Deamino-NAD+ <=> NAD+. ATP + Deamino-NAD+ + Ammonia <=> AMP + Diphosphate + NAD+ (R00189, EC 6.3.1.5). Catalysed by NAD+ synthase: GFS33_06670.

[Reaction sequence 36 (genes listed for only part of it)]
Step 1: D-Glucose 1-phosphate <=> ADP-glucose. Reaction R00948. No gene is listed for this step.
Step 2: ADP-glucose <=> Amylose. ADP-glucose + Amylose <=> ADP + Amylose (R02421, EC 2.4.1.21). Catalysed by starch synthase: GFS33_12375.
Step 3: Amylose <=> Starch. Reaction R02110. No gene is listed for this step.
Step 4: Starch <=> Maltodextrin. Starch + n H2O <=> (n+1) Maltodextrin (R11261, EC 3.2.1.68). Catalysed by isoamylase: glgX (GFS33_11360).
Step 5: Maltodextrin <=> 1-alpha-D-[(1->4)-alpha-D-Glucosyl](n-1)-alpha-D-glucopyranoside (R01824, EC 5.4.99.15). Catalysed by (1->4)-alpha-D-glucan 1-alpha-D-glucosylmutase: GFS33_11365.
Step 6: 1-alpha-D-[(1->4)-alpha-D-Glucosyl](n-1)-alpha-D-glucopyranoside <=> alpha,alpha-Trehalose. 1-alpha-D-[(1->4)-alpha-D-Glucosyl](n-1)-alpha-D-glucopyranoside + H2O <=> alpha,alpha-Trehalose + Maltodextrin (R11256, EC 3.2.1.141). Catalysed by maltooligosyltrehalose trehalohydrolase: treZ (GFS33_11355).

[Reaction sequence 37 (genes listed for only part of it)]
Step 1: Glycine + NAD+ <=> ADP-5-ethyl-4-methylthiazole-2-carboxylate. NAD+ + Glycine + Hydrogen sulfide <=> Nicotinamide + ADP-5-ethyl-4-methylthiazole-2-carboxylate + 3 H2O (R12026, EC 2.4.2.59). Catalysed by sulfide-dependent adenosine diphosphate thiazole synthase: GFS33_01210.
Step 2: ADP-5-ethyl-4-methylthiazole-2-carboxylate <=> 2-(2-Carboxy-4-methylthiazol-5-yl)ethyl phosphate. Reaction R10711. No gene is listed for this step.
Step 3: New starting compound: Aminoimidazole ribotide <=> 4-Amino-2-methyl-5-(phosphooxymethyl)pyrimidine. Reaction R03472. No gene is listed for this step.
Step 4: 4-Amino-2-methyl-5-(phosphooxymethyl)pyrimidine <=> 4-Amino-5-hydroxymethyl-2-methylpyrimidine diphosphate. ATP + 4-Amino-2-methyl-5-(phosphooxymethyl)pyrimidine <=> ADP + 4-Amino-5-hydroxymethyl-2-methylpyrimidine diphosphate (R04509, EC 2.7.4.7). Catalysed by hydroxymethylpyrimidine kinase / phosphomethylpyrimidine kinase / thiamine-phosphate diphosphorylase: thiD (GFS33_08750).
Step 5: 4-Amino-5-hydroxymethyl-2-methylpyrimidine diphosphate + 2-(2-Carboxy-4-methylthiazol-5-yl)ethyl phosphate <=> Thiamin monophosphate. 4-Amino-5-hydroxymethyl-2-methylpyrimidine diphosphate + 2-(2-Carboxy-4-methylthiazol-5-yl)ethyl phosphate <=> Thiamin monophosphate + Diphosphate + CO2 (R10712, EC 2.5.1.3). Catalysed by hydroxymethylpyrimidine kinase / phosphomethylpyrimidine kinase / thiamine-phosphate diphosphorylase: thiD; thiamine-phosphate diphosphorylase: GFS33_03170.
Step 6: Thiamin monophosphate <=> Thiamin diphosphate. ATP + Thiamin monophosphate <=> ADP + Thiamin diphosphate (R00617, EC 2.7.4.16). Catalysed by thiamine-monophosphate kinase: GFS33_02235.

[Reaction sequence 38]
Step 1: Chorismate <=> Prephenate (R01715, EC 5.4.99.5). Catalysed by chorismate mutase / prephenate dehydrogenase: GFS33_01890.
Step 2: Prephenate <=> Phenylpyruvate. Prephenate <=> Phenylpyruvate + H2O + CO2 (R01373, EC 4.2.1.51). Catalysed by prephenate dehydratase: GFS33_02195.
Step 3: Phenylpyruvate <=> L-Phenylalanine. L-Phenylalanine + 2-Oxoglutarate <=> Phenylpyruvate + L-Glutamate (R00694, EC 2.6.1.1, 2.6.1.9). Catalysed by aspartate aminotransferase: GFS33_12825; histidinol-phosphate aminotransferase: hisC, GFS33_01130.

[Reaction sequence 39]
Step 1: Chorismate <=> Prephenate. Reaction R01715 (GFS33_01890), as in step 1 of reaction sequence 38.
Step 2: Prephenate <=> 3-(4-Hydroxyphenyl)pyruvate. Prephenate + NAD+ <=> 3-(4-Hydroxyphenyl)pyruvate + CO2 + NADH + H+ (R01728, EC 1.3.1.12). Catalysed by chorismate mutase / prephenate dehydrogenase: GFS33_01890.
Step 3: 3-(4-Hydroxyphenyl)pyruvate <=> L-Tyrosine. L-Tyrosine + 2-Oxoglutarate <=> 3-(4-Hydroxyphenyl)pyruvate + L-Glutamate (R00734, EC 2.6.1.1, 2.6.1.9). Catalysed by aspartate aminotransferase: GFS33_12825; histidinol-phosphate aminotransferase: hisC, GFS33_01130.

[Reaction sequence 40 (genes listed for only part of it)]
Step 1: L-2-Aminoadipate <=> LysW-gamma-L-alpha-aminoadipate. L-2-Aminoadipate + alpha-Aminoadipate carrier protein LysW + ATP <=> LysW-gamma-L-alpha-aminoadipate + ADP + Orthophosphate (R09775, EC 6.3.2.43). Catalysed by [lysine-biosynthesis-protein LysW]---L-2-aminoadipate ligase: lysX (GFS33_02660).
Step 2: LysW-gamma-L-alpha-aminoadipate <=> LysW-gamma-L-alpha-aminoadipyl 6-phosphate. LysW-gamma-L-alpha-aminoadipate + ATP <=> LysW-gamma-L-alpha-aminoadipyl 6-phosphate + ADP (R09776, EC 2.7.2.17). Catalysed by [amino group carrier protein]-L-2-aminoadipate/L-glutamate 6-kinase: GFS33_02675.
Step 3: LysW-gamma-L-alpha-aminoadipyl 6-phosphate <=> LysW-gamma-L-alpha-aminoadipate 6-semialdehyde. Reaction R09777. No gene is listed for this step.
Step 4: LysW-gamma-L-alpha-aminoadipate 6-semialdehyde <=> LysW-gamma-L-lysine. Reaction R09778. No gene is listed for this step.
Step 5: LysW-gamma-L-lysine <=> L-Lysine. LysW-gamma-L-lysine + H2O <=> L-Lysine + alpha-Aminoadipate carrier protein LysW (R09779, EC 3.5.1.130). Catalysed by [amino group carrier protein]-lysine/ornithine hydrolase: GFS33_02650.

[Reaction sequence 41 (genes listed for only part of it)]
Step 1: L-Methionine <=> S-Adenosyl-L-methionine. Orthophosphate + Diphosphate + S-Adenosyl-L-methionine <=> ATP + L-Methionine + H2O (R00177, EC 2.5.1.6). Catalysed by S-adenosylmethionine synthetase: GFS33_02435.
Step 2: S-Adenosyl-L-methionine <=> S-Adenosyl-L-homocysteine. S-Adenosyl-L-methionine + DNA cytosine <=> S-Adenosyl-L-homocysteine + 5-Methylcytosine in DNA (R04858, EC 2.1.1.37). Catalysed by DNA (cytosine-5)-methyltransferase 1: dcm (GFS33_02075).
Step 3: S-Adenosyl-L-homocysteine <=> L-Homocysteine. S-Adenosyl-L-homocysteine + H2O <=> Adenosine + L-Homocysteine (R00192, EC 3.13.2.1). Catalysed by adenosylhomocysteinase: GFS33_13225.
Step 4: L-Serine + L-Homocysteine <=> L-Cystathionine. Reaction R01290. No gene is listed for this step.

[Reaction sequence 42 (genes listed for only part of it)]
Step 1: IMP <=> N6-(1,2-Dicarboxyethyl)-AMP. GTP + IMP + L-Aspartate <=> GDP + Orthophosphate + N6-(1,2-Dicarboxyethyl)-AMP (R01135, EC 6.3.4.4). Catalysed by adenylosuccinate synthase: GFS33_02210.
Step 2: N6-(1,2-Dicarboxyethyl)-AMP <=> AMP. N6-(1,2-Dicarboxyethyl)-AMP <=> Fumarate + AMP (R01083, EC 4.3.2.2). Catalysed by adenylosuccinate lyase: GFS33_02225.
Step 3: AMP <=> ADP. ATP + AMP <=> 2 ADP (R00127, EC 2.7.4.3). Catalysed by adenylate kinase: GFS33_13515; adenylate kinase: GFS33_01065.
Step 4: ADP <=> ATP. Reaction R00331. No gene is listed for this step.

[Reaction sequence 43 (genes listed for only part of it)]
Step 1: L-Arginine <=> Agmatine. Reaction R00566. No gene is listed for this step.
Step 2: Agmatine <=> Putrescine. Agmatine + H2O <=> Putrescine + Urea (R01157, EC 3.5.3.11). Catalysed by agmatinase: speB (GFS33_01165), speB (GFS33_05585).
Step 3: New starting compound: S-Adenosyl-L-methionine <=> S-Adenosylmethioninamine. S-Adenosyl-L-methionine + H+ <=> S-Adenosylmethioninamine + CO2 (R00178, EC 4.1.1.50). Catalysed by S-adenosylmethionine decarboxylase: speD (GFS33_00570), speD (GFS33_00795).
Step 4: S-Adenosylmethioninamine + Putrescine <=> Spermidine. S-Adenosylmethioninamine + Putrescine <=> 5'-Methylthioadenosine + Spermidine (R01920, EC 2.5.1.16). Catalysed by spermidine synthase: speE (GFS33_13160).

[Reaction sequence 44 (genes listed for only part of it)]
Step 1: D-Fructose 6-phosphate + D-Glyceraldehyde 3-phosphate <=> D-Erythrose 4-phosphate + D-Xylulose 5-phosphate (R01067, EC 2.2.1.1). Catalysed by transketolase: GFS33_01895, GFS33_01900.
Step 2: D-Erythrose 4-phosphate + D-Fructose 6-phosphate <=> Sedoheptulose 7-phosphate + D-Glyceraldehyde 3-phosphate. Reaction R08575. No gene is listed for this step.
Step 3: Sedoheptulose 7-phosphate + D-Glyceraldehyde 3-phosphate <=> D-Ribose 5-phosphate + D-Xylulose 5-phosphate (R01641, EC 2.2.1.1). Catalysed by transketolase: GFS33_01895, GFS33_01900.
Step 4: D-Xylulose 5-phosphate <=> D-Ribulose 5-phosphate. Reaction R01529. No gene is listed for this step.
Step 5: D-Ribulose 5-phosphate <=> D-Ribose 5-phosphate. Reaction R01056 (rpiA), as in step 3 of reaction sequence 12.

[Reaction sequence 45 (genes listed for only part of it)]
Step 1: L-Glutamate <=> LysW-L-glutamate. L-Glutamate + alpha-Aminoadipate carrier protein LysW + ATP <=> LysW-L-glutamate + ADP + Orthophosphate (R10929, EC 6.3.2.60). Catalysed by glutamate---[amino group carrier protein] ligase: lysX (GFS33_00300).
Step 2: LysW-L-glutamate <=> LysW-L-glutamyl 5-phosphate. LysW-L-glutamate + ATP <=> LysW-L-glutamyl 5-phosphate + ADP (R10930, EC 2.7.2.19). Catalysed by [amino group carrier protein]-L-2-aminoadipate/L-glutamate 6-kinase: GFS33_02675.
Step 3: LysW-L-glutamyl 5-phosphate <=> LysW-L-glutamate 5-semialdehyde. Reaction R10931. No gene is listed for this step.
Step 4: LysW-L-glutamate 5-semialdehyde <=> LysW-L-ornithine. Reaction R10932. No gene is listed for this step.
Step 5: LysW-L-ornithine <=> L-Ornithine. LysW-L-ornithine + H2O <=> L-Ornithine + alpha-Aminoadipate carrier protein LysW (R10933, EC 3.5.1.132). Catalysed by [amino group carrier protein]-lysine/ornithine hydrolase: GFS33_02650.

[Reaction sequence 46 (genes listed for only part of it)]
Step 1: Pyruvate <=> (R)-2-Methylmalate. Reaction R07399. No gene is listed for this step.
Step 2: (R)-2-Methylmalate <=> 2-Methylmaleate. (R)-2-Methylmalate <=> 2-Methylmaleate + H2O (R03896, EC 4.2.1.35). Catalysed by 3-isopropylmalate/(R)-2-methylmalate dehydratase large subunit: GFS33_08380; 3-isopropylmalate/(R)-2-methylmalate dehydratase small subunit: GFS33_08385.
Step 3: 2-Methylmaleate <=> D-erythro-3-Methylmalate. 2-Methylmaleate + H2O <=> D-erythro-3-Methylmalate (R03898, EC 4.2.1.35). Catalysed by 3-isopropylmalate/(R)-2-methylmalate dehydratase large subunit: GFS33_08380; 3-isopropylmalate/(R)-2-methylmalate dehydratase small subunit: GFS33_08385.
Step 4: D-erythro-3-Methylmalate <=> 2-Oxobutanoate. 2-Oxobutanoate + CO2 + NADH + H+ <=> D-erythro-3-Methylmalate + NAD+ (R00994, EC 1.1.1.85). Catalysed by 3-isopropylmalate dehydrogenase: GFS33_13380.

[Reaction sequence 47 (genes listed for only part of it)]
Step 1: D-Glucose 1-phosphate <=> dTDP-glucose. dTTP + D-Glucose 1-phosphate <=> Diphosphate + dTDP-glucose (R02328, EC 2.7.7.24). Catalysed by glucose-1-phosphate thymidylyltransferase: GFS33_01510, GFS33_07140; UDP-N-acetylglucosamine diphosphorylase / glucose-1-phosphate thymidylyltransferase / UDP-N-acetylgalactosamine diphosphorylase / glucosamine-1-phosphate N-acetyltransferase / galactosamine-1-phosphate N-acetyltransferase: GFS33_13280.
Step 2: dTDP-glucose <=> dTDP-4-oxo-6-deoxy-D-glucose. Reaction R06513. No gene is listed for this step.
Step 3: dTDP-4-oxo-6-deoxy-D-glucose <=> dTDP-4-dehydro-beta-L-rhamnose (R06514, EC 5.1.3.13). Catalysed by dTDP-4-dehydrorhamnose 3,5-epimerase: rfbC (GFS33_07130).
Step 4: dTDP-4-dehydro-beta-L-rhamnose <=> dTDP-L-rhamnose. dTDP-L-rhamnose + NADP+ <=> dTDP-4-dehydro-beta-L-rhamnose + NADPH + H+ (R02777, EC 1.1.1.133). Catalysed by dTDP-4-dehydrorhamnose reductase: GFS33_07135.

[Reaction sequence 48 (genes listed for only part of it)]
Step 1: UDP <=> dUDP. Reaction R02018 (GFS33_12655, GFS33_08225), as in step 7 of reaction sequence 34.
Step 2: dUDP <=> dUTP. Reaction R02331. No gene is listed for this step.
Step 3: dUTP <=> dUMP. Reaction R02100. No gene is listed for this step.
Step 4: dUMP <=> dTMP. 5,10-Methylenetetrahydrofolate + dUMP + NADPH + H+ <=> Tetrahydrofolate + dTMP + NADP+ (R06613, EC 2.1.1.148). Catalysed by thymidylate synthase (FAD): GFS33_01795.
Step 5: dTMP <=> dTDP. ATP + dTMP <=> ADP + dTDP (R02094, EC 2.7.4.9). Catalysed by dTMP kinase: tmk (GFS33_07835), GFS33_07840, tmk (GFS33_13015).
Step 6: dTDP <=> dTTP. Reaction R02093. No gene is listed for this step.

[Reaction sequence 49 (genes listed for only part of it)]
Step 1: 5-(2-Hydroxyethyl)-4-methylthiazole <=> 4-Methyl-5-(2-phosphooxyethyl)thiazole. Reaction R04448. No gene is listed for this step.
Step 2: New starting compound: 4-Amino-5-hydroxymethyl-2-methylpyrimidine <=> 4-Amino-2-methyl-5-(phosphooxymethyl)pyrimidine. ATP + 4-Amino-5-hydroxymethyl-2-methylpyrimidine <=> ADP + 4-Amino-2-methyl-5-(phosphooxymethyl)pyrimidine (R03471, EC 2.7.1.49). Catalysed by hydroxymethylpyrimidine kinase / phosphomethylpyrimidine kinase / thiamine-phosphate diphosphorylase: thiD.
Step 3: 4-Amino-2-methyl-5-(phosphooxymethyl)pyrimidine <=> 4-Amino-5-hydroxymethyl-2-methylpyrimidine diphosphate. Reaction R04509 (thiD), as in step 4 of reaction sequence 37.
Step 4: 4-Amino-5-hydroxymethyl-2-methylpyrimidine diphosphate + 4-Methyl-5-(2-phosphooxyethyl)thiazole <=> Thiamin monophosphate. 4-Amino-5-hydroxymethyl-2-methylpyrimidine diphosphate + 4-Methyl-5-(2-phosphooxyethyl)thiazole <=> Diphosphate + Thiamin monophosphate (R03223, EC 2.5.1.3). Catalysed by hydroxymethylpyrimidine kinase / phosphomethylpyrimidine kinase / thiamine-phosphate diphosphorylase: thiD; thiamine-phosphate diphosphorylase: GFS33_03170.

[Reaction sequence 50 (genes listed for only part of it)]
Step 1: D-Galactose <=> alpha-D-Galactose (R10619, EC 5.1.3.3). Catalysed by aldose 1-epimerase: GFS33_05500.
Step 2: alpha-D-Galactose <=> alpha-D-Galactose 1-phosphate. Reaction R01092. No gene is listed for this step.
Step 3: alpha-D-Galactose 1-phosphate + UDP-glucose <=> UDP-alpha-D-galactose + D-Glucose 1-phosphate. Reaction R00955. No gene is listed for this step.
Step 4: UDP-alpha-D-galactose <=> UDP-glucose. UDP-glucose <=> UDP-alpha-D-galactose (R00291, EC 5.1.3.2). Catalysed by UDP-glucose 4-epimerase: GFS33_02630.

[Reaction sequence 51]
Step 1: Nitrate <=> Nitrite. Nitrite + Acceptor + H2O <=> Nitrate + Reduced acceptor (R00798, EC 1.7.99.-). Catalysed by nitrate reductase / nitrite oxidoreductase, alpha subunit: GFS33_10930; nitrate reductase / nitrite oxidoreductase, beta subunit: narH (GFS33_10935); nitrate reductase gamma subunit: narI (GFS33_10945). Alternatively: Nitrate + Hydroquinone <=> Nitrite + Quinone + H2O (R09497, EC 1.7.5.1). Catalysed by nitrate reductase / nitrite oxidoreductase, alpha subunit: GFS33_10930; nitrate reductase / nitrite oxidoreductase, beta subunit: narH; nitrate reductase gamma subunit: narI.

This pathway is Metabolic pathways - Sulfolobus sp. E11-6.
KEGG pathway sulo01100
